AGORA2 Bacteroides cellulosilyticus CL02T12C19: ROS detoxification
Organism: Bacteroides cellulosilyticus CL02T12C19
3 reactions and 7 genes.

- 2 H+ + 2 superoxide -> Hydrogen peroxide + O2 in the cytosol. Superoxide Dismutase (EC 1.15.1.1), encoded by HMPREF1062_RS18380. KEGG R00275; MetaNetX MNXR104498.
- Hydrogen peroxide + Reduced thioredoxin -> 2 H2O + Oxidized thioredoxin in the cytosol. hydrogen peroxide reductase (thioredoxin) (EC 1.11.1.7), encoded by HMPREF1062_RS04555 or HMPREF1062_RS29000 or WP_007216080.1 or HMPREF1062_RS15485. MetaNetX MNXR84323.
- 2 Hydrogen peroxide -> 2 H2O + O2 in the cytosol. Hydrogen-Peroxide:Hydrogen-Peroxide Oxidoreductase Ec:1.11.1.6, encoded by (INE78_RS03485 [WP_007219164.1] or HMPREF1062_RS25665) or (HMPREF1062_RS25665 or INE78_RS03485 [WP_007219164.1]). MetaNetX MNXR1045.